Calvin-Benson cycle, glycolysis in Arabidopsis thaliana
Subsystem of Arnold2014_WT_cold_Loopless_Rmin (HAHerrmann/FluxSamplingCol0Fum2), a genome-scale metabolic model of Arabidopsis thaliana. It holds 4 reactions and 13 genes.

- Adenosine triphosphate + 3-Phosphoglycerate <-> 3-Phospho-D-glyceroyl phosphate + Adenosine diphosphate in the chloroplast. PGA kinase (EC 2.7.2.3), encoded by PGK1 [AT3G12780] or AT1G56190.
- Glyceraldehyde 3-phosphate <-> Dihydroxyacetone phosphate in the chloroplast. TP isomerase (EC 5.3.1.1), encoded by 2*(TPI [AT3G55440] or TIM [AT2G21170]).
- Dihydroxyacetone phosphate + Glyceraldehyde 3-phosphate <-> Fructose 1,6-bisphosphate in the chloroplast. FBP aldolase (EC 4.1.2.13), encoded by 4*(PDE345 [AT2G01140] or FBA5 [AT4G26530] or FBA8 [AT3G52930] or FBA2 [AT4G38970] or FBA4 [AT5G03690] or FBA1 [AT2G21330]).
- Fructose 1,6-bisphosphate + H2O, water -> Orthophosphate + Fructose 6-phosphate in the chloroplast. FBPase_h (EC 3.1.3.11), encoded by 4*(HCEF1 [AT3G54050]).